One subsystem of EMBL GEMs Roseburia hominis A2 183, a genome-scale metabolic model of Roseburia hominis A2 183: 5 reactions and 3 genes.
The model file names no subsystems; reactions are grouped by the subsystem or pathway that their identifiers have in BiGG, VMH, KEGG or MetaCyc, so a group may be only a fragment of its pathway.

- ATP + Deamino-NAD+ + L-Glutamine + H2O => AMP + L-Glutamate + H+ + NAD+ + Diphosphate in the cytosol. Nicotinate-mononucleotide adenylyltransferase (EC 6.3.5.1), encoded by WP_014079065.1.
- H2O + NMN => Phosphate + N Ribosylnicotinamide C11H15N2O5 in the cytosol. Nicotinamide ribonucleotide phosphohydrolase (EC 3.1.3.5), encoded by WP_014081215.1.
- Phosphate + N Ribosylnicotinamide C11H15N2O5 <=> H+ + Nicotinamide + Alpha-D-Ribose 1-phosphate in the cytosol. Purine nucleoside phosphorylase (EC 2.4.2.1), encoded by WP_014079491.1.
- H+ + Nicotinate + Alpha-D-Ribose 1-phosphate => Phosphate + Nicotinate D-ribonucleoside in the cytosol. Nucleotide phosphatase (EC 2.4.2.1), encoded by WP_014079491.1.
- ATP + Nicotinate D-ribonucleoside => ADP + H+ + Nicotinate D-ribonucleotide in the cytosol. Nicotinate D-ribonucleotide synthase (ATP) (EC 2.7.1.173), encoded by WP_014081215.1.

Subsystem: NAD Metabolism